Vitamin B2 metabolism in Enterococcus faecalis TX2137
Subsystem of AGORA2 Enterococcus faecalis TX2137, a genome-scale metabolic model of Enterococcus faecalis TX2137, version 2.01. It holds 8 reactions and 13 genes.

reaction | equation | compartment | EC | gene rule | PMID
DHPPDA: diaminohydroxyphosphoribosylaminopyrimidine deaminase | 2,5-Diamino-6-hydroxy-4-(5-phosphoribosylamino)-pyrimidine + H2O + H+ → 5-Amino-6-(5-phosphoribosylamino)uracil + Ammonium | cytosol | 3.5.4.26 | WP_002378547.1 | -
FERO: Ferroxidase | 4 Fe2+ + 4 H+ + O2 → 4 Fe3+ + 2 H2O | cytosol | 1.16.3.1 | HMPREF9494_RS16080 or HMPREF9494_RS11580 | -
GTPDPK: GTP diphosphokinase | ATP + GTP → AMP + Guanosine 3-diphosphate 5-triphosphate + H+ | cytosol | 2.7.6.5 | HMPREF9494_RS14170 or (HMPREF9494_RS16770 or WP_002357079.1 or WP_002381475.1) | -
NTD5_a: 5-Nucleotidase (dTMP) | H2O + NMN → phosphate + N-Ribosylnicotinamide | cytosol | 3.1.3.35, 3.1.3.5, 3.1.3.89 | WP_002392521.1 | -
PMDPHT: pyrimidine phosphatase | 5-Amino-6-(5-phosphoribitylamino)uracil + H2O → 4-(1-D-Ribitylamino)-5-aminouracil + phosphate | cytosol | 3.1.3.- | 749491.3.1160.peg | -
RBFK: Riboflavin Kinase | ATP + Riboflavin → ADP + FMN + H+ | cytosol | 2.7.1.26 | 749491.3.900_17_19.peg | -
FMNAT: FMN Adenylyltransferase | ATP + FMN + H+ → FAD + Diphosphate | cytosol | 2.7.7.2 | 749491.3.900_17_19.peg | -
FMNRx: FMN reductase | FMN + H+ + NADH → Reduced FMN + NAD+ | cytosol | 1.5.1.29 | WP_002360528.1 or WP_002363762.1 or WP_002357432.1 | -

Genes: WP_002378547.1, HMPREF9494_RS16080, HMPREF9494_RS11580, 749491.3.900_17_19.peg, WP_002360528.1, WP_002363762.1, WP_002357432.1, HMPREF9494_RS14170, HMPREF9494_RS16770, WP_002357079.1, WP_002381475.1, WP_002392521.1, 749491.3.1160.peg